# Fatty acid degradation - Limosilactobacillus reuteri subsp. reuteri DSM 20016
KEGG pathway lre00071
Organism: Limosilactobacillus reuteri subsp. reuteri DSM 20016 (Prokaryotes > Bacteria > Bacilli > Limosilactobacillus)
Projected from a reference pathway through KEGG orthologs, so not all of it need apply to this organism.
Class: Metabolism > Lipid metabolism

[Reactions]
* 3-Oxohexanoyl-CoA <=> Butanoyl-CoA + Acetyl-CoA. Acetyl-CoA + Butanoyl-CoA <=> CoA + 3-Oxohexanoyl-CoA (R01177, EC 2.3.1.9). Catalysed by acetyl-CoA C-acetyltransferase: Lreu_0052.
* Acetoacetyl-CoA <=> Acetyl-CoA. 2 Acetyl-CoA <=> CoA + Acetoacetyl-CoA (R00238, EC 2.3.1.9). Catalysed by acetyl-CoA C-acetyltransferase: Lreu_0052.
* Primary alcohol <=> Aldehyde. Primary alcohol + NAD+ <=> Aldehyde + NADH + H+ (R00623, EC 1.1.1.1). Catalysed by acetaldehyde dehydrogenase / alcohol dehydrogenase: Lreu_0321; alcohol dehydrogenase, propanol-preferring: Lreu_1496, Lreu_1535.
